Database (ssbio/AraRoot): Fatty acid biosynthesis
Organism: Arabidopsis thaliana
10 reactions and 3 genes.
The model file names no subsystems; reactions are grouped by the subsystem or pathway that their identifiers have in BiGG, VMH, KEGG or MetaCyc, so a group may be only a fragment of its pathway.

reaction | equation | compartment | EC | gene rule | PMID
acetyl-CoA:[acyl-carrier-protein] S-acetyltransferase | Acetyl-[acyl-carrier protein] + CoA ⇌ Acyl-carrier protein + Acetyl-CoA | cytosol | - | AT2G04540 | -
acetyl-CoA:[acyl-carrier-protein] S-acetyltransferase | Acetyl-[acyl-carrier protein] + CoA ⇌ Acyl-carrier protein + Acetyl-CoA | compartment p | - | KAS III [AT1G62640] | -
Acyl-[acyl-carrier-protein]:malonyl-[acyl-carrier-protein] | Malonyl-[acyl-carrier protein] + H+ + Acetyl-[acyl-carrier protein] → CO2 + Acetoacetyl-[acp] + Acyl-carrier protein | compartment p | - | KAS III [AT1G62640] | -
dodecanoyl-[acyl-carrier-protein]:malonyl-[acyl-carrier-protein] | Dodecanoyl-[acyl-carrier protein] + H+ + Malonyl-[acyl-carrier protein] → 3-Oxotetradecanoyl-[acp] + CO2 + Acyl-carrier protein | compartment p | - | KAS III [AT1G62640] | -
butyryl-[acyl-carrier protein]:malonyl-[acyl-carrier-protein] | 15 Butyryl-[acp] + 18 H+ + 4 Malonyl-[acyl-carrier protein] → 4 3-Oxohexanoyl-[acp] + 4 CO2 + 15 Acyl-carrier protein | compartment p | - | KAS III [AT1G62640] | -
hexanoyl-[acyl-carrier protein]:malonyl-[acyl-carrier-protein] | Hexanoyl-[acp] + H+ + Malonyl-[acyl-carrier protein] → 3-Oxooctanoyl-[acp] + CO2 + Acyl-carrier protein | compartment p | - | KAS III [AT1G62640] | -
Octanoyl-[acyl-carrier protein]:malonyl-[acyl-carrier-protein] | Octanoyl-[acp] + H+ + Malonyl-[acyl-carrier protein] → 3-Oxodecanoyl-[acp] + CO2 + Acyl-carrier protein | compartment p | - | KAS III [AT1G62640] | -
Decanoyl-[acyl-carrier protein]:malonyl-[acyl-carrier-protein] | Decanoyl-[acp] + H+ + Malonyl-[acyl-carrier protein] → 3-Oxododecanoyl-[acp] + CO2 + Acyl-carrier protein | compartment p | - | KAS III [AT1G62640] | -
Tetradecanoyl-[acyl-carrier protein]:malonyl-[acyl-carrier-protein] | Tetradecanoyl-[acp] + H+ + Malonyl-[acyl-carrier protein] → 3-Oxohexadecanoyl-[acp] + CO2 + Acyl-carrier protein | compartment p | - | KAS III [AT1G62640] | -
nitrobenzene 1,2-dioxygenase | Octadecanoyl-[acyl-carrier protein] + NAD+ ⇌ (2E)-Octadecenoyl-[acp] + NADH + H+ | cytosol | - | CER10 [AT3G55360] | -